A KEGG organism pathway
Organism: Azospirillum argentinense (Prokaryotes > Bacteria > Alphaproteobacteria > Azospirillum) (part 3 of 9)
Genes are placed on KEGG's reference pathway by orthology. The organism may not use every step.

## Reaction sequence 25
(2) Xanthosine 5'-phosphate <=> GMP. ATP + Xanthosine 5'-phosphate + Ammonia <=> AMP + Diphosphate + GMP (R01230, EC 6.3.5.2). Catalysed by GMP synthase (glutamine-hydrolysing): D3093_17910, D3093_18775. Alternatively: ATP + Xanthosine 5'-phosphate + L-Glutamine + H2O <=> AMP + Diphosphate + GMP + L-Glutamate (R01231, EC 6.3.5.2). Catalysed by GMP synthase (glutamine-hydrolysing): D3093_17910, D3093_18775.
(3) GMP <=> GDP. ATP + GMP <=> ADP + GDP (R00332, EC 2.7.4.8). Catalysed by guanylate kinase: D3093_14230.
(4) GDP <=> GTP. ATP + GDP <=> ADP + GTP (R00330, EC 2.7.4.6). Catalysed by nucleoside-diphosphate kinase: D3093_14260.

## Reaction sequence 26
(1) UMP <=> UDP. ATP + UMP <=> ADP + UDP (R00158, EC 2.7.4.22). Catalysed by uridylate kinase: D3093_01255.
(2) UDP <=> UTP. ATP + UDP <=> ADP + UTP (R00156, EC 2.7.4.6). Catalysed by nucleoside-diphosphate kinase: D3093_14260.
(3) UTP <=> CTP. ATP + UTP + Ammonia <=> ADP + Orthophosphate + CTP (R00571, EC 6.3.4.2). Catalysed by CTP synthase: D3093_01430. Alternatively: ATP + UTP + L-Glutamine + H2O <=> ADP + Orthophosphate + CTP + L-Glutamate (R00573, EC 6.3.4.2). Catalysed by CTP synthase: D3093_01430.
(4) CTP <=> CDP. ATP + CDP <=> ADP + CTP (R00570, EC 2.7.4.6). Catalysed by nucleoside-diphosphate kinase: D3093_14260.

## Reaction sequence 27
(1) D-Glucuronate <=> D-Fructuronate (R01482, EC 5.3.1.12). Catalysed by glucuronate isomerase: D3093_27990.
(2) D-Fructuronate <=> D-Mannonate. D-Mannonate + NAD+ <=> D-Fructuronate + NADH + H+ (R02454, EC 1.1.1.57). Catalysed by fructuronate reductase: D3093_27935.
(3) D-Mannonate <=> 2-Dehydro-3-deoxy-D-gluconate. D-Mannonate <=> 2-Dehydro-3-deoxy-D-gluconate + H2O (R05606, EC 4.2.1.8). Catalysed by mannonate dehydratase: uxuA (D3093_27930).
(4) 2-Dehydro-3-deoxy-D-gluconate <=> 2-Dehydro-3-deoxy-6-phospho-D-gluconate. ATP + 2-Dehydro-3-deoxy-D-gluconate <=> ADP + 2-Dehydro-3-deoxy-6-phospho-D-gluconate (R01541, EC 2.7.1.45). Catalysed by 2-dehydro-3-deoxygluconokinase: D3093_29690.
(5) 2-Dehydro-3-deoxy-6-phospho-D-gluconate <=> Pyruvate + D-Glyceraldehyde 3-phosphate. 2-Dehydro-3-deoxy-6-phospho-D-gluconate <=> D-Glyceraldehyde 3-phosphate + Pyruvate (R05605, EC 4.1.2.14). Catalysed by 2-dehydro-3-deoxyphosphogluconate aldolase / (4S)-4-hydroxy-2-oxoglutarate aldolase: eda (D3093_29680).

## Reaction sequence 28
(1) Sedoheptulose 7-phosphate <=> D-glycero-beta-D-manno-Heptose 7-phosphate (R05645, EC 5.3.1.28). Catalysed by D-sedoheptulose 7-phosphate isomerase: D3093_34350.
(2) D-glycero-beta-D-manno-Heptose 7-phosphate <=> D-glycero-beta-D-manno-Heptose 1,7-bisphosphate. ATP + D-glycero-beta-D-manno-Heptose 7-phosphate <=> ADP + D-glycero-beta-D-manno-Heptose 1,7-bisphosphate (R05646, EC 2.7.1.167). Catalysed by D-beta-D-heptose 7-phosphate kinase / D-beta-D-heptose 1-phosphate adenosyltransferase: rfaE1 (D3093_07155).
(3) D-glycero-beta-D-manno-Heptose 1,7-bisphosphate <=> D-glycero-beta-D-manno-Heptose 1-phosphate. D-glycero-beta-D-manno-Heptose 1,7-bisphosphate + H2O <=> D-glycero-beta-D-manno-Heptose 1-phosphate + Orthophosphate (R05647, EC 3.1.3.82). Catalysed by D-glycero-D-manno-heptose 1,7-bisphosphate phosphatase: D3093_34515.
(4) D-glycero-beta-D-manno-Heptose 1-phosphate <=> ADP-D-glycero-beta-D-manno-heptose. ATP + D-glycero-beta-D-manno-Heptose 1-phosphate <=> Diphosphate + ADP-D-glycero-beta-D-manno-heptose (R05644, EC 2.7.7.70). Catalysed by D-beta-D-heptose 7-phosphate kinase / D-beta-D-heptose 1-phosphate adenosyltransferase: rfaE1.
(5) ADP-D-glycero-beta-D-manno-heptose <=> ADP-L-glycero-beta-D-manno-heptose (R05176, EC 5.1.3.20). Catalysed by ADP-L-glycero-D-manno-heptose 6-epimerase: rfaD (D3093_27700).

## Reaction sequence 29
(1) L-Histidine <=> Urocanate. L-Histidine <=> Urocanate + Ammonia (R01168, EC 4.3.1.3). Catalysed by histidine ammonia-lyase: hutH (D3093_01510).
(2) Urocanate <=> 4-Imidazolone-5-propanoate. 4-Imidazolone-5-propanoate <=> Urocanate + H2O (R02914, EC 4.2.1.49). Catalysed by urocanate hydratase: hutU (D3093_15805).
(3) 4-Imidazolone-5-propanoate <=> N-Formimino-L-glutamate. 4-Imidazolone-5-propanoate + H2O <=> N-Formimino-L-glutamate (R02288, EC 3.5.2.7). Catalysed by imidazolonepropionase: D3093_15790.
(4) N-Formimino-L-glutamate <=> N-Formyl-L-glutamate. N-Formimino-L-glutamate + H2O <=> N-Formyl-L-glutamate + Ammonia (R02286, EC 3.5.3.13). Catalysed by formimidoylglutamate deiminase: D3093_23355.
(5) N-Formyl-L-glutamate <=> L-Glutamate. N-Formyl-L-glutamate + H2O <=> Formate + L-Glutamate (R00525, EC 3.5.1.68). Catalysed by N-formylglutamate deformylase: hutG (D3093_02065), hutG (D3093_23360).

## Reaction sequence 30
(1) L-Valine <=> 3-Methyl-2-oxobutanoic acid. Reaction R01214 (D3093_11605, D3093_22725, D3093_23650), as in step 5 of reaction sequence 5.
(2) 3-Methyl-2-oxobutanoic acid <=> 2-Dehydropantoate. 5,10-Methylenetetrahydrofolate + 3-Methyl-2-oxobutanoic acid + H2O <=> Tetrahydrofolate + 2-Dehydropantoate (R01226, EC 2.1.2.11). Catalysed by 3-methyl-2-oxobutanoate hydroxymethyltransferase: panB (D3093_00360).
(3) 2-Dehydropantoate <=> (R)-Pantoate. (R)-Pantoate + NADP+ <=> 2-Dehydropantoate + NADPH + H+ (R02472, EC 1.1.1.169). Catalysed by 2-dehydropantoate 2-reductase: D3093_01825, D3093_12230, D3093_22860, D3093_24550, D3093_29530.
(4) New starting compound: L-Aspartate <=> beta-Alanine. L-Aspartate <=> beta-Alanine + CO2 (R00489, EC 4.1.1.11). Catalysed by aspartate 1-decarboxylase: D3093_20995.
(5) (R)-Pantoate + beta-Alanine <=> Pantothenate. ATP + (R)-Pantoate + beta-Alanine <=> AMP + Diphosphate + Pantothenate (R02473, EC 6.3.2.1). Catalysed by pantoate--beta-alanine ligase: D3093_03580.

## Reaction sequence 31
(1) D-Fructose 6-phosphate + D-Glyceraldehyde 3-phosphate <=> D-Erythrose 4-phosphate + D-Xylulose 5-phosphate (R01067, EC 2.2.1.1). Catalysed by transketolase: tkt (D3093_04505), D3093_12695, D3093_12700.
(2) D-Erythrose 4-phosphate + D-Fructose 6-phosphate <=> Sedoheptulose 7-phosphate + D-Glyceraldehyde 3-phosphate. Sedoheptulose 7-phosphate + D-Glyceraldehyde 3-phosphate <=> D-Erythrose 4-phosphate + D-Fructose 6-phosphate (R08575, EC 2.2.1.2). Catalysed by transaldolase: fsa (D3093_07120).
(3) Sedoheptulose 7-phosphate + D-Glyceraldehyde 3-phosphate <=> D-Ribose 5-phosphate + D-Xylulose 5-phosphate (R01641, EC 2.2.1.1). Catalysed by transketolase: tkt, D3093_12695, D3093_12700.
(4) D-Xylulose 5-phosphate <=> D-Ribulose 5-phosphate. D-Ribulose 5-phosphate <=> D-Xylulose 5-phosphate (R01529, EC 5.1.3.1). Catalysed by ribulose-phosphate 3-epimerase: D3093_00675.
(5) D-Ribulose 5-phosphate <=> D-Ribose 5-phosphate. D-Ribose 5-phosphate <=> D-Ribulose 5-phosphate (R01056, EC 5.3.1.6). Catalysed by ribose 5-phosphate isomerase B: rpiB (D3093_03280).

## Reaction sequence 32
(1) Pantothenate <=> D-4'-Phosphopantothenate. ATP + Pantothenate <=> ADP + D-4'-Phosphopantothenate (R03018, EC 2.7.1.33). Catalysed by type III pantothenate kinase: D3093_01165.
(2) D-4'-Phosphopantothenate <=> (R)-4'-Phosphopantothenoyl-L-cysteine. CTP + D-4'-Phosphopantothenate + L-Cysteine <=> CMP + Diphosphate + (R)-4'-Phosphopantothenoyl-L-cysteine (R04231, EC 6.3.2.5). Catalysed by phosphopantothenoylcysteine decarboxylase / phosphopantothenate---cysteine ligase: coaBC (D3093_09180).
(3) (R)-4'-Phosphopantothenoyl-L-cysteine <=> Pantetheine 4'-phosphate. (R)-4'-Phosphopantothenoyl-L-cysteine <=> Pantetheine 4'-phosphate + CO2 (R03269, EC 4.1.1.36). Catalysed by phosphopantothenoylcysteine decarboxylase / phosphopantothenate---cysteine ligase: coaBC.
(4) Pantetheine 4'-phosphate <=> Dephospho-CoA. ATP + Pantetheine 4'-phosphate <=> Diphosphate + Dephospho-CoA (R03035, EC 2.7.7.3). Catalysed by pantetheine-phosphate adenylyltransferase: D3093_17085.
(5) Dephospho-CoA <=> CoA. ATP + Dephospho-CoA <=> ADP + CoA (R00130, EC 2.7.1.24). Catalysed by dephospho-CoA kinase: D3093_09885.

## Reaction sequence 33
(1) Pimeloyl-[acyl-carrier protein] <=> 8-Amino-7-oxononanoate. Pimeloyl-[acyl-carrier protein] + L-Alanine <=> 8-Amino-7-oxononanoate + Acyl-carrier protein + CO2 (R10124, EC 2.3.1.47). Catalysed by 8-amino-7-oxononanoate synthase: bioF (D3093_27640).
(2) New starting compound: Pimeloyl-CoA <=> 8-Amino-7-oxononanoate. Pimeloyl-CoA + L-Alanine <=> 8-Amino-7-oxononanoate + CoA + CO2 (R03210, EC 2.3.1.47). Catalysed by 8-amino-7-oxononanoate synthase: bioF.
(3) 8-Amino-7-oxononanoate <=> 7,8-Diaminononanoate. S-Adenosyl-L-methionine + 8-Amino-7-oxononanoate <=> S-Adenosyl-4-methylthio-2-oxobutanoate + 7,8-Diaminononanoate (R03231, EC 2.6.1.62). Catalysed by adenosylmethionine---8-amino-7-oxononanoate aminotransferase: bioA (D3093_27655).
(4) 7,8-Diaminononanoate <=> Dethiobiotin. ATP + 7,8-Diaminononanoate + CO2 <=> ADP + Orthophosphate + Dethiobiotin (R03182, EC 6.3.3.3). Catalysed by dethiobiotin synthetase: bioD.
(5) Dethiobiotin <=> Biotin. Dethiobiotin + Sulfur donor + 2 S-Adenosyl-L-methionine + 2 e- + 2 H+ <=> Biotin + 2 L-Methionine + 2 5'-Deoxyadenosine (R01078, EC 2.8.1.6). Catalysed by biotin synthase: bioB (D3093_27660).

## Reaction sequence 34
(1) D-Galactonate <=> 2-Dehydro-3-deoxy-D-galactonate. D-Galactonate <=> 2-Dehydro-3-deoxy-D-galactonate + H2O (R03033, EC 4.2.1.6). Catalysed by galactonate dehydratase: D3093_24520.
(2) 2-Dehydro-3-deoxy-D-galactonate <=> 2-Dehydro-3-deoxy-6-phospho-D-galactonate. ATP + 2-Dehydro-3-deoxy-D-galactonate <=> ADP + 2-Dehydro-3-deoxy-6-phospho-D-galactonate (R03387, EC 2.7.1.58). Catalysed by 2-dehydro-3-deoxygalactonokinase: D3093_25375.
(3) 2-Dehydro-3-deoxy-6-phospho-D-galactonate <=> D-Glyceraldehyde 3-phosphate. 2-Dehydro-3-deoxy-6-phospho-D-galactonate <=> Pyruvate + D-Glyceraldehyde 3-phosphate (R01064, EC 4.1.2.21). Catalysed by 2-dehydro-3-deoxyphosphogalactonate aldolase: D3093_25380.
(4) D-Glyceraldehyde 3-phosphate <=> 3-Phospho-D-glyceroyl phosphate. Reaction R01061 (gap), as in step 6 of reaction sequence 7.
(5) 3-Phospho-D-glyceroyl phosphate <=> 3-Phospho-D-glycerate. Reaction R01512 (D3093_07200), as in step 7 of reaction sequence 7.

## Reaction sequence 35
(1) D-Galacturonate <=> D-Tagaturonate (R01983, EC 5.3.1.12). Catalysed by glucuronate isomerase: D3093_27990.
(2) D-Tagaturonate <=> D-Altronate. D-Altronate + NAD+ <=> D-Tagaturonate + NADH + H+ (R02555, EC 1.1.1.58). Catalysed by tagaturonate reductase: D3093_18390, D3093_27815.
(3) D-Altronate <=> 2-Dehydro-3-deoxy-D-gluconate. D-Altronate <=> 2-Dehydro-3-deoxy-D-gluconate + H2O (R01540, EC 4.2.1.7). Catalysed by altronate hydrolase: D3093_18385.
(4) 2-Dehydro-3-deoxy-D-gluconate <=> 2-Dehydro-3-deoxy-6-phospho-D-gluconate. Reaction R01541 (D3093_29690), as in step 4 of reaction sequence 27.
(5) 2-Dehydro-3-deoxy-6-phospho-D-gluconate <=> Pyruvate + D-Glyceraldehyde 3-phosphate. Reaction R05605 (eda), as in step 5 of reaction sequence 27.

## Reaction sequence 36
(1) GTP <=> (8S)-3',8-Cyclo-7,8-dihydroguanosine 5'-triphosphate. GTP + S-Adenosyl-L-methionine + Reduced acceptor <=> (8S)-3',8-Cyclo-7,8-dihydroguanosine 5'-triphosphate + 5'-Deoxyadenosine + L-Methionine + Acceptor (R09394, EC 4.1.99.22). Catalysed by GTP 3',8-cyclase: moaA (D3093_06630).
(2) (8S)-3',8-Cyclo-7,8-dihydroguanosine 5'-triphosphate <=> Precursor Z. (8S)-3',8-Cyclo-7,8-dihydroguanosine 5'-triphosphate + H2O <=> Precursor Z + Diphosphate (R11372, EC 4.6.1.17). Catalysed by cyclic pyranopterin monophosphate synthase: moaC (D3093_01365).
(3) Precursor Z <=> Molybdopterin. Precursor Z + 2 Thiocarboxy-[sulfur-carrier protein] <=> Molybdopterin + 2 Sulfur-carrier protein (R09395, EC 2.8.1.12). Catalysed by molybdopterin synthase catalytic subunit: moaE (D3093_02340).
(4) Molybdopterin <=> Adenylated molybdopterin. ATP + Molybdopterin <=> Diphosphate + Adenylated molybdopterin (R09726, EC 2.7.7.75). Catalysed by molybdopterin adenylyltransferase: moaB (D3093_21615); molybdopterin adenylyltransferase: D3093_00740.
(5) Adenylated molybdopterin <=> Molybdoenzyme molybdenum cofactor. Adenylated molybdopterin + Molybdate <=> Molybdoenzyme molybdenum cofactor + AMP + H2O (R09735, EC 2.10.1.1). Catalysed by molybdopterin molybdotransferase: D3093_01360, D3093_02330, D3093_08035, D3093_08040, D3093_14655.

## Reaction sequence 37
(1) D-Fructose 6-phosphate <=> D-Mannose 6-phosphate. D-Mannose 6-phosphate <=> D-Fructose 6-phosphate (R00772, EC 5.3.1.8). Catalysed by mannose-1-phosphate guanylyltransferase / mannose-6-phosphate isomerase: D3093_34380.
(2) D-Mannose 6-phosphate <=> D-Mannose 1-phosphate (R01818, EC 5.4.2.8). Catalysed by phosphomannomutase: D3093_34595.
(3) D-Mannose 1-phosphate <=> GDP-mannose. GTP + D-Mannose 1-phosphate <=> Diphosphate + GDP-mannose (R00885, EC 2.7.7.13). Catalysed by mannose-1-phosphate guanylyltransferase / mannose-6-phosphate isomerase: D3093_34380.
(4) GDP-mannose <=> GDP-4-dehydro-6-deoxy-D-mannose. GDP-mannose <=> GDP-4-dehydro-6-deoxy-D-mannose + H2O (R00888, EC 4.2.1.47). Catalysed by GDPmannose 4,6-dehydratase: gmd (D3093_34375).
(5) GDP-4-dehydro-6-deoxy-D-mannose <=> GDP-4-amino-4,6-dideoxy-alpha-D-mannose. GDP-4-amino-4,6-dideoxy-alpha-D-mannose + 2-Oxoglutarate <=> GDP-4-dehydro-6-deoxy-D-mannose + L-Glutamate (R10460, EC 2.6.1.102). Catalysed by perosamine synthetase: D3093_13700, D3093_30980.

## Reaction sequence 38
(1) IMP <=> N6-(1,2-Dicarboxyethyl)-AMP. GTP + IMP + L-Aspartate <=> GDP + Orthophosphate + N6-(1,2-Dicarboxyethyl)-AMP (R01135, EC 6.3.4.4). Catalysed by adenylosuccinate synthase: D3093_04805.
(2) N6-(1,2-Dicarboxyethyl)-AMP <=> AMP. N6-(1,2-Dicarboxyethyl)-AMP <=> Fumarate + AMP (R01083, EC 4.3.2.2). Catalysed by adenylosuccinate lyase: D3093_12545.
(3) AMP <=> ADP. ATP + AMP <=> 2 ADP (R00127, EC 2.7.4.3). Catalysed by adenylate kinase: D3093_05485.
(4) ADP <=> ATP. ATP + NDP <=> ADP + Nucleoside triphosphate (R00331, EC 2.7.4.6). Catalysed by nucleoside-diphosphate kinase: D3093_14260.

## Reaction sequence 39
(1) Glycine + Lipoylprotein <=> [Protein]-S8-aminomethyldihydrolipoyllysine + CO2 (R03425, EC 1.4.4.2). Catalysed by glycine cleavage system P protein (glycine dehydrogenase) subunit 1: D3093_04595; glycine cleavage system P protein (glycine dehydrogenase) subunit 2: D3093_04590.
(2) [Protein]-S8-aminomethyldihydrolipoyllysine + Tetrahydrofolate <=> Dihydrolipoylprotein + 5,10-Methylenetetrahydrofolate + Ammonia (R04125, EC 2.1.2.10). Catalysed by glycine cleavage system T protein (aminomethyltransferase): gcvT (D3093_04605).
(3) Dihydrolipoylprotein <=> Lipoylprotein. Dihydrolipoylprotein + NAD+ <=> Lipoylprotein + NADH + H+ (R03815, EC 1.8.1.4). Catalysed by dihydrolipoyl dehydrogenase: D3093_07135, lpdA.
(4) From the substrate of step 2: Glycine + Tetrahydrofolate <=> Ammonia + 5,10-Methylenetetrahydrofolate. Glycine + Tetrahydrofolate + NAD+ <=> 5,10-Methylenetetrahydrofolate + Ammonia + CO2 + NADH + H+ (R01221, EC 1.4.1.27). Catalysed by glycine cleavage system P protein (glycine dehydrogenase) subunit 1: D3093_04595; glycine cleavage system P protein (glycine dehydrogenase) subunit 2: D3093_04590; dihydrolipoyl dehydrogenase: D3093_07135, lpdA; glycine cleavage system T protein (aminomethyltransferase): gcvT; glycine cleavage system H protein: gcvH (D3093_04600).

## Reaction sequence 40
(1) 3-Methyl-2-oxobutanoic acid + Acetyl-CoA <=> alpha-Isopropylmalate. alpha-Isopropylmalate + CoA <=> Acetyl-CoA + 3-Methyl-2-oxobutanoic acid + H2O (R01213, EC 2.3.3.13). Catalysed by 2-isopropylmalate synthase: leuA (D3093_06235), D3093_12420.
(2) alpha-Isopropylmalate => (2R,3S)-3-Isopropylmalate. alpha-Isopropylmalate <=> 2-Isopropylmaleate + H2O (R03968, EC 4.2.1.33). Catalysed by 3-isopropylmalate/(R)-2-methylmalate dehydratase large subunit: leuC (D3093_07555), leuC (D3093_17395), leuC (D3093_31270); 3-isopropylmalate/(R)-2-methylmalate dehydratase small subunit: leuD (D3093_11415), leuD (D3093_17390), leuD (D3093_31275). Then: (2R,3S)-3-Isopropylmalate <=> 2-Isopropylmaleate + H2O (R04001, EC 4.2.1.33). Catalysed by 3-isopropylmalate/(R)-2-methylmalate dehydratase large subunit: leuC; 3-isopropylmalate/(R)-2-methylmalate dehydratase small subunit: leuD.
(3) (2R,3S)-3-Isopropylmalate <=> 4-Methyl-2-oxopentanoate. (2R,3S)-3-Isopropylmalate + NAD+ <=> (2S)-2-Isopropyl-3-oxosuccinate + NADH + H+ (R04426, EC 1.1.1.85). Catalysed by 3-isopropylmalate dehydrogenase: leuB (D3093_11420). Then: 4-Methyl-2-oxopentanoate + CO2 <=> (2S)-2-Isopropyl-3-oxosuccinate (R01652). Non-enzymatic.

## Reaction sequence 41 (genes listed for only part of it)
(1) Acetyl-CoA <=> Malonyl-CoA. ATP + Acetyl-CoA + HCO3- <=> ADP + Orthophosphate + Malonyl-CoA (R00742, EC 6.4.1.2). Catalysed by acetyl-CoA carboxylase, biotin carboxylase subunit: accC (D3093_06090); acetyl-CoA carboxylase carboxyl transferase subunit alpha: D3093_07840; acetyl-CoA carboxylase carboxyl transferase subunit beta: D3093_08440; acetyl-CoA carboxylase biotin carboxyl carrier protein: accB (D3093_06095).
(2) Malonyl-CoA <=> Malonyl-[acyl-carrier protein]. Malonyl-CoA + Acyl-carrier protein <=> CoA + Malonyl-[acyl-carrier protein] (R01626, EC 2.3.1.39). Catalysed by [acyl-carrier-protein] S-malonyltransferase: fabD (D3093_02885), D3093_32700.
(3) From the substrate of step 1: Acetyl-CoA <=> Acetyl-[acyl-carrier protein]. Reaction R01624. No gene is listed for this step.
(4) Acetyl-[acyl-carrier protein] + Malonyl-[acyl-carrier protein] <=> Acetoacetyl-[acp]. Reaction R04355 (D3093_12900, fabF, D3093_12885), as in step 1 of reaction sequence 1.
Alternative to steps 3-4: Acetyl-CoA + Malonyl-[acyl-carrier protein] <=> Acetoacetyl-[acp]. Acetyl-CoA + Malonyl-[acyl-carrier protein] <=> Acetoacetyl-[acp] + CoA + CO2 (R10707, EC 2.3.1.180). Catalysed by 3-oxoacyl-[acyl-carrier-protein] synthase III: D3093_03200, D3093_15605, D3093_15675.

## Reaction sequence 42
(1) D-Glucose 1-phosphate <=> dTDP-glucose. dTTP + D-Glucose 1-phosphate <=> Diphosphate + dTDP-glucose (R02328, EC 2.7.7.24). Catalysed by glucose-1-phosphate thymidylyltransferase: rfbA (D3093_34460).
(2) dTDP-glucose <=> dTDP-4-oxo-6-deoxy-D-glucose. dTDP-glucose <=> dTDP-4-oxo-6-deoxy-D-glucose + H2O (R06513, EC 4.2.1.46). Catalysed by dTDP-glucose 4,6-dehydratase: rfbB (D3093_34450).
(3) dTDP-4-oxo-6-deoxy-D-glucose <=> dTDP-4-dehydro-beta-L-rhamnose (R06514, EC 5.1.3.13). Catalysed by dTDP-4-dehydrorhamnose 3,5-epimerase: rfbC (D3093_34445).
(4) dTDP-4-dehydro-beta-L-rhamnose <=> dTDP-L-rhamnose. dTDP-L-rhamnose + NADP+ <=> dTDP-4-dehydro-beta-L-rhamnose + NADPH + H+ (R02777, EC 1.1.1.133). Catalysed by dTDP-4-dehydrorhamnose reductase: rfbD (D3093_34455).

## Reaction sequence 43
(1) Octanoyl-[acp] <=> [Lipoyl-carrier protein E2]-N6-octanoyl-L-lysine. Octanoyl-[acp] + Lipoyl-carrier protein E2 <=> [Lipoyl-carrier protein E2]-N6-octanoyl-L-lysine + Acyl-carrier protein (R12427, EC 2.3.1.181). Catalysed by lipoyl(octanoyl) transferase: lipB (D3093_27280).
(2) [Lipoyl-carrier protein E2]-N6-octanoyl-L-lysine <=> Enzyme N6-(dihydrolipoyl)lysine. [Lipoyl-carrier protein E2]-N6-octanoyl-L-lysine + [Fe-S] cluster scaffold protein carrying a [4Fe-4S]2+ cluster + 2 S-Adenosyl-L-methionine + 2 Reduced [2Fe-2S] ferredoxin + 8 H+ <=> Enzyme N6-(dihydrolipoyl)lysine + [Fe-S] cluster scaffold protein + 2 Hydrogen sulfide + 4 Fe2+ + 2 L-Methionine + 2 5'-Deoxyadenosine + 2 Oxidized [2Fe-2S] ferredoxin (R12423, EC 2.8.1.8). Catalysed by lipoyl synthase: lipA (D3093_16350).
(3) From the substrate of step 1: Octanoyl-[acp] <=> [Glycine cleavage system H]-N6-octanoyl-L-lysine. Octanoyl-[acp] + Glycine cleavage system H <=> [Glycine cleavage system H]-N6-octanoyl-L-lysine + Acyl-carrier protein (R12428, EC 2.3.1.181). Catalysed by lipoyl(octanoyl) transferase: lipB.
(4) [Glycine cleavage system H]-N6-octanoyl-L-lysine <=> Dihydrolipoylprotein. [Glycine cleavage system H]-N6-octanoyl-L-lysine + [Fe-S] cluster scaffold protein carrying a [4Fe-4S]2+ cluster + 2 S-Adenosyl-L-methionine + 2 Reduced [2Fe-2S] ferredoxin + 8 H+ <=> Dihydrolipoylprotein + [Fe-S] cluster scaffold protein + 2 Hydrogen sulfide + 4 Fe2+ + 2 L-Methionine + 2 5'-Deoxyadenosine + 2 Oxidized [2Fe-2S] ferredoxin (R12424, EC 2.8.1.8). Catalysed by lipoyl synthase: lipA.

## Reaction sequence 44
(1) GMP <=> Guanosine. GMP + H2O <=> Guanosine + Orthophosphate (R01227, EC 3.1.3.5). Catalysed by 5'/3'-nucleotidase: surE; 5'-nucleotidase / UDP-sugar diphosphatase: D3093_02760.
(2) Guanosine <=> Guanine. Guanosine + Orthophosphate <=> Guanine + alpha-D-Ribose 1-phosphate (R02147, EC 2.4.2.1). Catalysed by purine-nucleoside phosphorylase: D3093_00565; purine-nucleoside/S-methyl-5'-thioadenosine phosphorylase / adenosine deaminase: pgeF.
(3) Guanine <=> Xanthine. Guanine + H2O <=> Xanthine + Ammonia (R01676, EC 3.5.4.3). Catalysed by guanine deaminase: D3093_13240.
(4) Xanthine <=> Urate. Reaction R02103 (D3093_14785, D3093_21500, D3093_32230, D3093_14790, D3093_21505, D3093_32235, xdhA, xdhB, D3093_14795, D3093_21510, D3093_32240), as in step 7 of reaction sequence 24.

## Reaction sequence 45
(1) 3-Phospho-D-glycerate <=> 3-Phosphonooxypyruvate. 3-Phospho-D-glycerate + NAD+ <=> 3-Phosphonooxypyruvate + NADH + H+ (R01513, EC 1.1.1.95). Catalysed by D-3-phosphoglycerate dehydrogenase / 2-oxoglutarate reductase: D3093_05070.
(2) 3-Phosphonooxypyruvate <=> O-Phospho-L-serine. O-Phospho-L-serine + 2-Oxoglutarate <=> 3-Phosphonooxypyruvate + L-Glutamate (R04173, EC 2.6.1.52). Catalysed by phosphoserine aminotransferase: D3093_04825.
(3) O-Phospho-L-serine <=> L-Serine. O-Phospho-L-serine + H2O <=> L-Serine + Orthophosphate (R00582, EC 3.1.3.3). Catalysed by phosphoserine phosphatase: serB (D3093_00460).

## Reaction sequence 46
(1) L-Glutamate <=> L-Glutamyl 5-phosphate. ATP + L-Glutamate <=> ADP + L-Glutamyl 5-phosphate (R00239, EC 2.7.2.11). Catalysed by glutamate 5-kinase: D3093_06995.
(2) L-Glutamyl 5-phosphate <=> L-Glutamate 5-semialdehyde. L-Glutamate 5-semialdehyde + Orthophosphate + NADP+ <=> L-Glutamyl 5-phosphate + NADPH + H+ (R03313, EC 1.2.1.41). Catalysed by glutamate-5-semialdehyde dehydrogenase: D3093_07030.
(3) L-Glutamate 5-semialdehyde <=> (S)-1-Pyrroline-5-carboxylate. L-Glutamate 5-semialdehyde <=> (S)-1-Pyrroline-5-carboxylate + H2O (R03314). Non-enzymatic.
(4) (S)-1-Pyrroline-5-carboxylate <=> L-Proline. L-Proline + NADP+ <=> (S)-1-Pyrroline-5-carboxylate + NADPH + H+ (R01251, EC 1.5.1.2). Catalysed by pyrroline-5-carboxylate reductase: D3093_00155, D3093_23540.

## Reaction sequence 47
(1) Propanoyl-CoA <=> (S)-Methylmalonyl-CoA. ATP + Propanoyl-CoA + HCO3- <=> ADP + Orthophosphate + (S)-Methylmalonyl-CoA (R01859, EC 6.4.1.3). Catalysed by propionyl-CoA carboxylase alpha subunit: accC (D3093_17875); propionyl-CoA carboxylase beta subunit: D3093_17880.
(2) (S)-Methylmalonyl-CoA <=> (R)-Methylmalonyl-CoA. (R)-Methylmalonyl-CoA <=> (S)-Methylmalonyl-CoA (R02765, EC 5.1.99.1). Catalysed by methylmalonyl-CoA/ethylmalonyl-CoA epimerase: mce (D3093_01175).
(3) (R)-Methylmalonyl-CoA <=> Succinyl-CoA (R00833, EC 5.4.99.2). Catalysed by methylmalonyl-CoA mutase: D3093_17865, D3093_24040, D3093_24045.

## Reaction sequence 48
(1) alpha-D-Glucose <=> alpha-D-Glucose 6-phosphate. Reaction R01786 (glk), as in step 1 of reaction sequence 7.
(2) alpha-D-Glucose 6-phosphate <=> D-Glucose 1-phosphate. D-Glucose 1-phosphate <=> alpha-D-Glucose 6-phosphate (R00959, EC 5.4.2.2). Catalysed by phosphoglucomutase: D3093_08365.
(3) D-Glucose 1-phosphate <=> UDP-glucose. UTP + D-Glucose 1-phosphate <=> Diphosphate + UDP-glucose (R00289, EC 2.7.7.9). Catalysed by UTP--glucose-1-phosphate uridylyltransferase: galU (D3093_27610).

## Reaction sequence 49
(1) Nitrate <=> Nitrite. Nitrite + Acceptor + H2O <=> Nitrate + Reduced acceptor (R00798, EC 1.7.99.-). Catalysed by assimilatory nitrate reductase catalytic subunit: D3093_20780; nitrate reductase (cytochrome): napA (D3093_22985), napA (D3093_28725); nitrate reductase (cytochrome), electron transfer subunit: D3093_22990, D3093_28720.
(2) Nitrite <=> Ammonia. Ammonia + 3 NAD+ + 2 H2O <=> Nitrite + 3 NADH + 3 H+ (R00787, EC 1.7.1.4). Catalysed by nitrite reductase [NAD(P)H] small subunit: nirD (D3093_20785); nitrite reductase [NAD(P)H] large subunit: D3093_20790. Alternatively: Ammonia + 3 NADP+ + 2 H2O <=> Nitrite + 3 NADPH + 3 H+ (R00789, EC 1.7.1.4). Catalysed by nitrite reductase [NAD(P)H] small subunit: nirD; nitrite reductase [NAD(P)H] large subunit: D3093_20790.

## Reaction sequence 50
(1) Pyruvate + Thiamin diphosphate => 2-(alpha-Hydroxyethyl)thiamine diphosphate. Pyruvate + Thiamin diphosphate <=> 2-(alpha-Hydroxyethyl)thiamine diphosphate + CO2 (R00014, EC 1.2.4.1, 2.2.1.6). Catalysed by pyruvate dehydrogenase E1 component subunit alpha: pdhA (D3093_16330); pyruvate dehydrogenase E1 component subunit beta: D3093_16335; pyruvate dehydrogenase E1 component: D3093_23670; acetolactate synthase I/II/III large subunit: D3093_00480, D3093_22875, D3093_29000, D3093_33020; acetolactate synthase I/III small subunit: D3093_00485.
(2) 2-(alpha-Hydroxyethyl)thiamine diphosphate + Enzyme N6-(lipoyl)lysine <=> [Dihydrolipoyllysine-residue acetyltransferase] S-acetyldihydrolipoyllysine + Thiamin diphosphate (R03270, EC 1.2.4.1). Catalysed by pyruvate dehydrogenase E1 component subunit alpha: pdhA; pyruvate dehydrogenase E1 component subunit beta: D3093_16335; pyruvate dehydrogenase E1 component: D3093_23670.
(3) [Dihydrolipoyllysine-residue acetyltransferase] S-acetyldihydrolipoyllysine => Acetyl-CoA + Enzyme N6-(dihydrolipoyl)lysine. Acetyl-CoA + Enzyme N6-(dihydrolipoyl)lysine <=> CoA + [Dihydrolipoyllysine-residue acetyltransferase] S-acetyldihydrolipoyllysine (R02569, EC 2.3.1.12). Catalysed by pyruvate dehydrogenase E2 component (dihydrolipoyllysine-residue acetyltransferase): D3093_13000, D3093_16340, D3093_31050.
Alternative to steps 1-3: Pyruvate <=> Acetyl-CoA. Pyruvate + CoA + NAD+ <=> Acetyl-CoA + CO2 + NADH + H+ (R00209, EC 1.2.1.104). Catalysed by pyruvate dehydrogenase E1 component subunit alpha: pdhA; pyruvate dehydrogenase E1 component subunit beta: D3093_16335; pyruvate dehydrogenase E1 component: D3093_23670; dihydrolipoyl dehydrogenase: D3093_07135, lpdA; pyruvate dehydrogenase E2 component (dihydrolipoyllysine-residue acetyltransferase): D3093_13000, D3093_16340, D3093_31050. Alternatively: 2 Reduced ferredoxin + Acetyl-CoA + CO2 + 2 H+ <=> 2 Oxidized ferredoxin + Pyruvate + CoA (R01196, EC 1.2.7.11). Catalysed by 2-oxoglutarate/2-oxoacid ferredoxin oxidoreductase subunit alpha: D3093_10500; 2-oxoglutarate/2-oxoacid ferredoxin oxidoreductase subunit beta: D3093_10495.
(4) Enzyme N6-(dihydrolipoyl)lysine <=> Enzyme N6-(lipoyl)lysine. Reaction R07618 (D3093_07135, lpdA), as in step 6 of reaction sequence 3.

## Reaction sequence 51
(1) Phosphatidylethanolamine <=> Phosphatidyl-N-methylethanolamine. S-Adenosyl-L-methionine + Phosphatidylethanolamine <=> S-Adenosyl-L-homocysteine + Phosphatidyl-N-methylethanolamine (R02056, EC 2.1.1.17). Catalysed by phosphatidylethanolamine/phosphatidyl-N-methylethanolamine N-methyltransferase: D3093_14245, D3093_26410.
(2) Phosphatidyl-N-methylethanolamine <=> Phosphatidyl-N-dimethylethanolamine. S-Adenosyl-L-methionine + Phosphatidyl-N-methylethanolamine <=> S-Adenosyl-L-homocysteine + Phosphatidyl-N-dimethylethanolamine (R03424, EC 2.1.1.71). Catalysed by phosphatidylethanolamine/phosphatidyl-N-methylethanolamine N-methyltransferase: D3093_14245, D3093_26410.
(3) Phosphatidyl-N-dimethylethanolamine <=> Phosphatidylcholine. S-Adenosyl-L-methionine + Phosphatidyl-N-dimethylethanolamine <=> S-Adenosyl-L-homocysteine + Phosphatidylcholine (R01320, EC 2.1.1.71). Catalysed by phosphatidylethanolamine/phosphatidyl-N-methylethanolamine N-methyltransferase: D3093_14245, D3093_26410.

## Reaction sequence 52
(1) Phosphatidate <=> CDP-diacylglycerol. CTP + Phosphatidate <=> Diphosphate + CDP-diacylglycerol (R01799, EC 2.7.7.41). Catalysed by phosphatidate cytidylyltransferase: D3093_01270.
(2) CDP-diacylglycerol <=> Phosphatidylserine. CDP-diacylglycerol + L-Serine <=> CMP + Phosphatidylserine (R01800, EC 2.7.8.8). Catalysed by CDP-diacylglycerol---serine O-phosphatidyltransferase: pssA (D3093_05095).
(3) Phosphatidylserine <=> Phosphatidylethanolamine. Phosphatidylserine <=> Phosphatidylethanolamine + CO2 (R02055, EC 4.1.1.65). Catalysed by phosphatidylserine decarboxylase: D3093_05100.

## Reaction sequence 53
(1) Carbamoyl phosphate + L-Ornithine <=> L-Citrulline. Carbamoyl phosphate + L-Ornithine <=> Orthophosphate + L-Citrulline (R01398, EC 2.1.3.3). Catalysed by ornithine carbamoyltransferase: argF (D3093_20305).
(2) L-Citrulline + L-Aspartate <=> N-(L-Arginino)succinate. ATP + L-Citrulline + L-Aspartate <=> AMP + Diphosphate + N-(L-Arginino)succinate (R01954, EC 6.3.4.5). Catalysed by argininosuccinate synthase: D3093_08905.
(3) N-(L-Arginino)succinate <=> L-Arginine + Fumarate. N-(L-Arginino)succinate <=> Fumarate + L-Arginine (R01086, EC 4.3.2.1). Catalysed by argininosuccinate lyase: argH (D3093_22350).

## Reaction sequence 54
(1) L-Serine <=> O-Acetyl-L-serine. L-Serine + Acetyl-CoA <=> O-Acetyl-L-serine + CoA (R00586, EC 2.3.1.30). Catalysed by serine O-acetyltransferase: cysE (D3093_13570), cysE (D3093_13895), cysE (D3093_24415), cysE (D3093_27470).
(2) O-Acetyl-L-serine + Hydrogen sulfide <=> L-Cysteine. O-Acetyl-L-serine + Hydrogen sulfide <=> L-Cysteine + Acetate (R00897, EC 2.5.1.47). Catalysed by cysteine synthase: D3093_02575, cysK (D3093_09195), D3093_29205.

## Reaction sequence 55
(1) L-Arginine <=> L-Ornithine. L-Arginine + H2O <=> L-Ornithine + Urea (R00551, EC 3.5.3.1). Catalysed by arginase: rocF (D3093_21975).
(2) L-Ornithine <=> Putrescine. L-Ornithine <=> Putrescine + CO2 (R00670, EC 4.1.1.17). Catalysed by ornithine decarboxylase: D3093_03060, D3093_11135.

## Reaction sequence 56
(1) L-Glutamate <=> gamma-L-Glutamyl-L-cysteine. ATP + L-Glutamate + L-Cysteine <=> ADP + Orthophosphate + gamma-L-Glutamyl-L-cysteine (R00894, EC 6.3.2.2). Catalysed by glutamate---cysteine ligase: D3093_05960; glutamate---cysteine ligase / carboxylate-amine ligase: D3093_05465.
(2) gamma-L-Glutamyl-L-cysteine <=> Glutathione. ATP + gamma-L-Glutamyl-L-cysteine + Glycine <=> ADP + Orthophosphate + Glutathione (R00497, EC 6.3.2.3). Catalysed by glutathione synthase: D3093_10280.

## Reaction sequence 57
(1) Acetyl-CoA <=> Acetyl phosphate. Acetyl-CoA + Orthophosphate <=> CoA + Acetyl phosphate (R00230, EC 2.3.1.8). Catalysed by phosphate acetyltransferase: D3093_03685, D3093_06590, D3093_26945, D3093_29175.
(2) Acetyl phosphate <=> Acetate. ATP + Acetate <=> ADP + Acetyl phosphate (R00315, EC 2.7.2.1). Catalysed by acetate kinase: D3093_03680, D3093_06585, D3093_26950.

## Reaction sequence 58
(1) (S)-Malate <=> Pyruvate + CO2. (S)-Malate + NADP+ <=> Pyruvate + CO2 + NADPH + H+ (R00216, EC 1.1.1.40). Catalysed by malate dehydrogenase (oxaloacetate-decarboxylating)(NADP+): D3093_09270, D3093_17835.

Name of this pathway: Metabolic pathways - Azospirillum argentinense
KEGG pathway aare01100
